Glycolysis / Gluconeogenesis in Loigolactobacillus backii
Subsystem of Lactobacillus backii strain VTT E-123217 (Tjmoutinho/Lactobacillus), a genome-scale metabolic model of Loigolactobacillus backii. It holds 19 reactions and 23 genes.
The model file names no subsystems; reactions are grouped by the subsystem or pathway that their identifiers have in BiGG, VMH, KEGG or MetaCyc, so a group may be only a fragment of its pathway.

- ATP + Oxaloacetate -> ADP + CO2 + Phosphoenolpyruvate in the cytosol. ATP:oxaloacetate carboxy-lyase (transphosphorylating;phosphoenolpyruvate-forming) (EC 4.1.1.49), encoded by 375175__SBML_DOTTSBML_DOT__peg_._1721.
- Oxaloacetate + ITP <-> CO2 + Phosphoenolpyruvate + IDP in the cytosol. ITP:oxaloacetate carboxy-lyase (adding ITP; phosphoenolpyruvate-forming) (EC 4.1.1.32), encoded by 375175__SBML_DOTTSBML_DOT__peg_._1438.
- ATP + Pyruvate <-> ADP + Phosphoenolpyruvate + H+ in the cytosol. ATP:pyruvate 2-O-phosphotransferase (EC 2.7.1.40), encoded by 375175__SBML_DOTTSBML_DOT__peg_._1677.
- 2-Phospho-D-glycerate <-> H2O + Phosphoenolpyruvate in the cytosol. 2-phospho-D-glycerate hydro-lyase (phosphoenolpyruvate-forming) (EC 4.2.1.11), encoded by 375175__SBML_DOTTSBML_DOT__peg_._2300.
- H2O + Salicin-6P -> beta-D-Glucose 6-phosphate + Saligenin in the cytosol. Salicin 6-phosphate glucohydrolase (EC 3.2.1.86), encoded by 375175__SBML_DOTTSBML_DOT__peg_._193 or 375175__SBML_DOTTSBML_DOT__peg_._193.
- beta-D-Glucose 6-phosphate <-> D-fructose-6-phosphate in the cytosol. beta-D-Glucose 6-phosphate ketol-isomerase (EC 5.3.1.9), encoded by 375175__SBML_DOTTSBML_DOT__peg_._2026.
- ATP + beta-D-Glucose <-> ADP + H+ + beta-D-Glucose 6-phosphate in the cytosol. ATP:beta-D-glucose 6-phosphotransferase (EC 2.7.1.1, 2.7.1.2), encoded by 375175__SBML_DOTTSBML_DOT__peg_._1401.
- D-glucose-6-phosphate <-> beta-D-Glucose 6-phosphate in the cytosol. alpha-D-Glucose 6-phosphate ketol-isomerase (EC 5.1.3.15, 5.3.1.9), encoded by 375175__SBML_DOTTSBML_DOT__peg_._2026.
- NAD + Phosphate + Glyceraldehyde3-phosphate <-> NADH + H+ + 1,3-Bisphospho-D-glycerate in the cytosol. D-Glyceraldehyde-3-phosphate:NAD+ oxidoreductase(phosphorylating) (EC 1.2.1.12, 1.2.1.59), encoded by 375175__SBML_DOTTSBML_DOT__peg_._2097.
- ATP + 3-Phosphoglycerate <-> ADP + 1,3-Bisphospho-D-glycerate in the cytosol. ATP:3-phospho-D-glycerate 1-phosphotransferase (EC 2.7.2.3), encoded by 375175__SBML_DOTTSBML_DOT__peg_._2096.
- H+ + 1,3-Bisphospho-D-glycerate <-> DPG in the cytosol. 3-phospho-D-glycerate 1,2-phosphomutase (EC 5.4.2.1, 5.4.2.4), encoded by 375175__SBML_DOTTSBML_DOT__peg_._2110.
- Oxaloacetate + GTP -> CO2 + GDP + Phosphoenolpyruvate in the cytosol. GTP:oxaloacetate carboxy-lyase (adding GTP;phosphoenolpyruvate-forming) (EC 4.1.1.32), encoded by 375175__SBML_DOTTSBML_DOT__peg_._1438.
- NAD + L-Lactate <-> NADH + Pyruvate + H+ in the cytosol. (S)-Lactate:NAD+ oxidoreductase (EC 1.1.1.27), encoded by (375175__SBML_DOTTSBML_DOT__peg_._107 or 375175__SBML_DOTTSBML_DOT__peg_._1581 or 375175__SBML_DOTTSBML_DOT__peg_._2277) or (375175__SBML_DOTTSBML_DOT__peg_._107 or 375175__SBML_DOTTSBML_DOT__peg_._1581 or 375175__SBML_DOTTSBML_DOT__peg_._2277).
- Pyruvate + TPP + H+ -> CO2 + 2-Hydroxyethyl-ThPP in the cytosol. pyruvate:thiamin diphosphate acetaldehydetransferase (decarboxylating) (EC 1.2.4.1, 2.2.1.6, 4.1.1.1), encoded by (375175__SBML_DOTTSBML_DOT__peg_._100 and 375175__SBML_DOTTSBML_DOT__peg_._99) or 375175__SBML_DOTTSBML_DOT__peg_._950.
- Glyceraldehyde3-phosphate <-> Glycerone-phosphate in the cytosol. D-glyceraldehyde-3-phosphate aldose-ketose-isomerase (EC 5.3.1.1), encoded by 375175__SBML_DOTTSBML_DOT__peg_._2095.
- H2O + Arbutin-6P -> Quinol + beta-D-Glucose 6-phosphate in the cytosol. Arbutin 6-phosphate glucohydrolase (EC 3.2.1.86), encoded by 375175__SBML_DOTTSBML_DOT__peg_._193 or 375175__SBML_DOTTSBML_DOT__peg_._193.
- 2-Phospho-D-glycerate <-> 3-Phosphoglycerate in the cytosol. 2-Phospho-D-glycerate 2,3-phosphomutase (EC 5.4.2.1, 5.4.2.11, 5.4.2.12), encoded by 375175__SBML_DOTTSBML_DOT__peg_._1069 or 375175__SBML_DOTTSBML_DOT__peg_._2469.
- NAD + Ethanol <-> NADH + H+ + Acetaldehyde in the cytosol. Ethanol:NAD+ oxidoreductase (EC 1.1.1.1, 1.1.1.71), encoded by (375175__SBML_DOTTSBML_DOT__peg_._1203 or 375175__SBML_DOTTSBML_DOT__peg_._1471 or 375175__SBML_DOTTSBML_DOT__peg_._928) or (375175__SBML_DOTTSBML_DOT__peg_._1203 or 375175__SBML_DOTTSBML_DOT__peg_._1471 or 375175__SBML_DOTTSBML_DOT__peg_._928).
- Glucose-1-phosphate <-> D-glucose-6-phosphate in the cytosol. alpha-D-Glucose 1-phosphate 1,6-phosphomutase (EC 5.4.2.2, 5.4.2.5), encoded by 375175__SBML_DOTTSBML_DOT__peg_._312.